Cholesterol metabolism in Escherichia coli KTE111
Subsystem of AGORA2 Escherichia coli KTE111, a genome-scale metabolic model of Escherichia coli KTE111, version 2.01. It holds 4 reactions and 3 genes.

1. Dimethylallyltranstransferase (DMATT), EC 2.5.1.1
   Dimethylallyl diphosphate + Isopentenyl diphosphate -> Geranyl diphosphate + Diphosphate  (cytosol)
   Genes: A1WY_RS18140 and unknown genes and A1WY_RS04790

2. Geranyltranstransferase (GRTT), EC 2.5.1.10
   Geranyl diphosphate + Isopentenyl diphosphate -> Farnesyl diphosphate + Diphosphate  (cytosol)
   Genes: unknown genes and A1WY_RS04790 and A1WY_RS18140) or A1WY_RS18140

3. Farnesyltranstransferase (FRTT), EC 2.5.1.29
   Farnesyl diphosphate + Isopentenyl diphosphate -> 2-trans,6-trans,10-trans-geranylgeranyl diphosphate(3-) + Diphosphate  (cytosol)
   Genes: A1WY_RS04790

4. Farnesyltranstransferase (Trans, Trans, Cis-Geranylgeranyl Diphosphate-Generating) (FT), EC 2.5.1.-
   Farnesyl diphosphate + Isopentenyl diphosphate -> Diphosphate + trans,trans,cis-Geranylgeranyl diphosphate  (cytosol)
   Genes: A1WY_RS19225